# Cardiolipin Biosynthesis CL(14:0/16:0/i-16:0/19:0) (SMP0200014)

Organism: Homo sapiens
Category: Metabolic

## Description
Cardiolipin (CL) is an important component of the inner mitochondrial membrane where it constitutes about 20% of the total lipid composition. It is essential for the optimal function of numerous enzymes that are involved in mitochondrial energy metabolism (Wikipedia). Cardiolipin biosynthesis occurs mainly in the mitochondria, but there also exists an alternative synthesis route for CDP-diacylglycerol that takes place in the endoplasmic reticulum. This second route may supplement this pathway. All membrane-localized enzymes are coloured dark green in the image. First, dihydroxyacetone phosphate (or glycerone phosphate) from glycolysis is used by the cytosolic enzyme glycerol-3-phosphate dehydrogenase [NAD(+)] to synthesize sn-glycerol 3-phosphate. Second, the mitochondrial outer membrane enzyme glycerol-3-phosphate acyltransferase esterifies an acyl-group to the sn-1 position of sn-glycerol 3-phosphate to form 1-acyl-sn-glycerol 3-phosphate (lysophosphatidic acid or LPA). Third, the enzyme 1-acyl-sn-glycerol-3-phosphate acyltransferase converts LPA into phosphatidic acid (PA or 1,2-diacyl-sn-glycerol 3-phosphate) by esterifying an acyl-group to the sn-2 position of the glycerol backbone. PA is then transferred to the inner mitochondrial membrane to continue cardiolipin synthesis. Fourth, magnesium-dependent phosphatidate cytidylyltransferase catalyzes the conversion of PA into CDP-diacylglycerol. Fifth, CDP-diacylglycerol--glycerol-3-phosphate 3-phosphatidyltransferase synthesizes phosphatidylglycerophosphate (PGP). Sixth, phosphatidylglycerophosphatase and protein-tyrosine phosphatase dephosphorylates PGP to form phosphatidylglycerol (PG). Last, cardiolipin synthase catalyzes the synthesis of cardiolipin by transferring a phosphatidyl group from a second CDP-diacylglycerol to PG. It requires a divalent metal cation cofactor.

## References
PMID 16678169, PMID 21173190, PMID 22409430, PMID 16460752, PMID 24549054, PMID 7772607, PMID 14702039, PMID 17974005